Cardiolipin Biosynthesis CL(8:0/18:0/a-21:0/23:0) (SMP0696651)

Organism: Rattus norvegicus
Category: Metabolite Pathway / Metabolic
Propagated by homology from SMP0239506

Description:
Cardiolipin (CL) is an important component of the inner mitochondrial membrane where it constitutes about 20% of the total lipid composition. It is essential for the optimal function of numerous enzymes that are involved in mitochondrial energy metabolism (Wikipedia). Cardiolipin biosynthesis occurs mainly in the mitochondria, but there also exists an alternative synthesis route for CDP-diacylglycerol that takes place in the endoplasmic reticulum. This second route may supplement this pathway. All membrane-localized enzymes are coloured dark green in the image. First, dihydroxyacetone phosphate (or glycerone phosphate) from glycolysis is used by the cytosolic enzyme glycerol-3-phosphate dehydrogenase [NAD(+)] to synthesize sn-glycerol 3-phosphate. Second, the mitochondrial outer membrane enzyme glycerol-3-phosphate acyltransferase esterifies an acyl-group to the sn-1 position of sn-glycerol 3-phosphate to form 1-acyl-sn-glycerol 3-phosphate (lysophosphatidic acid or LPA). Third, the enzyme 1-acyl-sn-glycerol-3-phosphate acyltransferase converts LPA into phosphatidic acid (PA or 1,2-diacyl-sn-glycerol 3-phosphate) by esterifying an acyl-group to the sn-2 position of the glycerol backbone. PA is then transferred to the inner mitochondrial membrane to continue cardiolipin synthesis. Fourth, magnesium-dependent phosphatidate cytidylyltransferase catalyzes the conversion of PA into CDP-diacylglycerol. Fifth, CDP-diacylglycerol--glycerol-3-phosphate 3-phosphatidyltransferase synthesizes phosphatidylglycerophosphate (PGP). Sixth, phosphatidylglycerophosphatase and protein-tyrosine phosphatase dephosphorylates PGP to form phosphatidylglycerol (PG). Last, cardiolipin synthase catalyzes the synthesis of cardiolipin by transferring a phosphatidyl group from a second CDP-diacylglycerol to PG. It requires a divalent metal cation cofactor.

References:
PMID 15057822, PMID 22673903, PMID 15489334, PMID 15632090